Base excision repair - Sinorhizobium meliloti RMO17
KEGG pathway smer03410
Organism: Sinorhizobium meliloti RMO17 (Prokaryotes > Bacteria > Alphaproteobacteria > Sinorhizobium)
The steps and any description are KEGG's general ones. This genome's genes are matched to them by orthology.
Class: Genetic Information Processing > Replication and repair

Base excision repair (BER) is the predominant DNA damage repair pathway for the processing of small base lesions, derived from oxidation and alkylation damages. BER is normally defined as DNA repair initiated by lesion-specific DNA glycosylases and completed by either of the two sub-pathways: short-patch BER where only one nucleotide is replaced and long-patch BER where 2-13 nucleotides are replaced. Each sub-pathway of BER relies on the formation of protein complexes that assemble at the site of the DNA lesion and facilitate repair in a coordinated fashion. This process of complex formation appears to provide an increase in specificity and efficiency to the BER pathway, thereby facilitating the maintenance of genome integrity by preventing the accumulation of highly toxic repair intermediates.

Genes:
  DU99_00860: endonuclease III [K10773; EC 3.2.2.-, 4.2.99.18]
  DU99_16120: uracil-DNA glycosylase [K03648; EC 3.2.2.27]
  DU99_19140: uracil-DNA glycosylase [K03648; EC 3.2.2.27]
  DU99_04785: adenine glycosylase [K03575; EC 3.2.2.31]
  DU99_26470: 3-methyladenine DNA glycosylase [K03652; EC 3.2.2.21]
  DU99_01960: 5-hydroxymethyluracil DNA glycosylase [K10563; EC 3.2.2.23, 4.2.99.18]
  DU99_14635: DNA-3-methyladenine glycosidase [K01247; EC 3.2.2.21]
  DU99_04035: 3-methyladenine DNA glycosylase [K01246; EC 3.2.2.20]
  DU99_05345: DNA polymerase [K21929; EC 3.2.2.27]
  DU99_27165: DNA polymerase [K21929; EC 3.2.2.27]
  DU99_07960: exodeoxyribonuclease III [K01142; EC 3.1.11.2]
  DU99_09005: exodeoxyribonuclease III [K01142; EC 3.1.11.2]
  DU99_17290: exodeoxyribonuclease III [K01142; EC 3.1.11.2]
  DU99_26570: exodeoxyribonuclease III [K01142; EC 3.1.11.2]
  DU99_00895: DNA polymerase I [K02335; EC 2.7.7.7]
  DU99_09435: single-stranded DNA exonuclease [K07462; EC 3.1.-.-]
  DU99_12160: NAD-dependent DNA ligase LigA [K01972; EC 6.5.1.2]
